One carbon pool by folate in Lacticaseibacillus paracasei
Subsystem of Lactobacillus paracasei strain KL1 (Tjmoutinho/Lactobacillus), a genome-scale metabolic model of Lacticaseibacillus paracasei. It holds 11 reactions and 7 genes.
The model file names no subsystems; reactions are grouped by the subsystem or pathway that their identifiers have in BiGG, VMH, KEGG or MetaCyc, so a group may be only a fragment of its pathway.

1. 5-methyltetrahydrofolate:NADP+ oxidoreductase, EC 1.5.1.20
   NADP + 5-Methyltetrahydrofolate <=> NADPH + H+ + 5-10-Methylenetetrahydrofolate  (cytosol)
   Genes: 1597_._28_._peg_._1848

2. 5,10-methylenetetrahydrofolate:NADP+ oxidoreductase, EC 1.5.1.5
   NADP + 5-10-Methylenetetrahydrofolate <=> NADPH + 5-10-Methenyltetrahydrofolate  (cytosol)
   Genes: 1597_._28_._peg_._792 and 1597_._28_._peg_._792

3. 5,10-Methenyltetrahydrofolate 5-hydrolase(decyclizing), EC 3.5.4.9
   H2O + 5-10-Methenyltetrahydrofolate <=> H+ + 10-Formyltetrahydrofolate  (cytosol)
   Genes: 1597_._28_._peg_._973 or (1597_._28_._peg_._792 and 1597_._28_._peg_._792)

4. Formate:tetrahydrofolate ligase (ADP-forming), EC 6.3.4.3
   ATP + Formate + Tetrahydrofolate <=> ADP + Phosphate + 10-Formyltetrahydrofolate  (cytosol)
   Genes: 1597_._28_._peg_._973

5. rxn03005, EC 2.1.2.2
   2 H+ + Tetrahydrofolate + N-Formyl-GAR <=> H2O + 5-10-Methenyltetrahydrofolate + GAR  (cytosol)
   Genes: 1597_._28_._peg_._684

6. S-Aminomethyldihydrolipoylprotein:(6S)-tetrahydrofolate aminomethyltransferase (ammonia-forming), EC 2.1.2.10
   H2O + 5-10-Methenyltetrahydrofolate <=> H+ + 5-Formyltetrahydrofolate  (cytosol)
   Genes: 1597_._28_._peg_._684

7. 5-Formyltetrahydrofolate:L-glutamate N-formiminotransferase, EC 2.1.2.5
   L-Glutamate + 5-Formyltetrahydrofolate <=> H+ + Tetrahydrofolate + N-Formyl-L-glutamate  (cytosol)
   Genes: 1597_._28_._peg_._806

8. 5,6,7,8-Tetrahydrofolate:NADP+ oxidoreductase, EC 1.5.1.3
   NADP + Tetrahydrofolate <=> NADPH + H+ + Dihydrofolate  (cytosol)
   Genes: 1597_._28_._peg_._1046

9. Dihydrofolate:NADP+ oxidoreductase, EC 1.5.1.3
   NADP + Dihydrofolate <=> NADPH + H+ + Folate  (cytosol)
   Genes: 1597_._28_._peg_._1046

10. 5-Formyltetrahydrofolate cyclo-ligase (ADP-forming), EC 6.3.3.2
   ATP + 5-Formyltetrahydrofolate => ADP + Phosphate + 5-10-Methenyltetrahydrofolate  (cytosol)
   Genes: 1597_._28_._peg_._1718

11. 5-methyltetrahydrofolate:NAD+ oxidoreductase, EC 1.5.1.20
   NAD + 5-Methyltetrahydrofolate <=> NADH + H+ + 5-10-Methylenetetrahydrofolate  (cytosol)
   Genes: 1597_._28_._peg_._1848